Starch and sucrose metabolism - Azospirillum sp. TSH58
KEGG pathway azt00500
Organism: Azospirillum sp. TSH58 (Prokaryotes > Bacteria > Alphaproteobacteria > Azospirillum)
Derived from the reference map by orthology, which does not show that the pathway is active here.
Only part of this genome's gene assignments is listed here.
Class: Metabolism > Carbohydrate metabolism

## Trehalose biosynthesis, D-glucose-1P => trehalose (module M00565, complete in this genome)
1. D-Glucose 1-phosphate => ADP-glucose. ATP + D-Glucose 1-phosphate <=> Diphosphate + ADP-glucose (R00948, EC 2.7.7.27). Catalysed by glucose-1-phosphate adenylyltransferase: glgC (TSH58p_11965).
2. ADP-glucose => Amylose. ADP-glucose + Amylose <=> ADP + Amylose (R02421, EC 2.4.1.21). Catalysed by starch synthase: TSH58p_11960.
3. Amylose <=> Starch (R02110, EC 2.4.1.18). Catalysed by 1,4-alpha-glucan branching enzyme: TSH58p_16695.
4. Starch => Maltodextrin. Starch + n H2O <=> (n+1) Maltodextrin (R11261, EC 3.2.1.68). Catalysed by isoamylase: glgX (TSH58p_16700), glgX (TSH58p_24795).
5. Maltodextrin <=> 1-alpha-D-[(1->4)-alpha-D-Glucosyl](n-1)-alpha-D-glucopyranoside (R01824, EC 5.4.99.15). Catalysed by (1->4)-alpha-D-glucan 1-alpha-D-glucosylmutase: treY (TSH58p_28160).
6. 1-alpha-D-[(1->4)-alpha-D-Glucosyl](n-1)-alpha-D-glucopyranoside => alpha,alpha-Trehalose. 1-alpha-D-[(1->4)-alpha-D-Glucosyl](n-1)-alpha-D-glucopyranoside + H2O <=> alpha,alpha-Trehalose + Maltodextrin (R11256, EC 3.2.1.141). Catalysed by maltooligosyltrehalose trehalohydrolase: treZ (TSH58p_14540).

## Glycogen degradation, glycogen => glucose-6P (module M00855, partly present)
1. Starch => D-Glucose 1-phosphate. Starch + Orthophosphate <=> Amylose + D-Glucose 1-phosphate (R02111, EC 2.4.1.1). Catalysed by glycogen phosphorylase: TSH58p_21820; 4-alpha-glucanotransferase: malQ (TSH58p_16710), TSH58p_28165.
2. D-Glucose 1-phosphate <=> D-Glucose 6-phosphate (R08639, EC 5.4.2.2). Catalysed by phosphoglucomutase: TSH58p_12375.

## Further reactions
D-Glucose 1-phosphate => UDP-glucose. UTP + D-Glucose 1-phosphate <=> Diphosphate + UDP-glucose (R00289, EC 2.7.7.9). Catalysed by UTP--glucose-1-phosphate uridylyltransferase: galU (TSH58p_21210).
D-Glucose => D-Glucose 6-phosphate. ATP + D-Glucose <=> ADP + D-Glucose 6-phosphate (R00299, EC 2.7.1.2). Catalysed by glucokinase: glk (TSH58p_07820).
D-Glucose 6-phosphate <=> D-Fructose 6-phosphate (R00771, EC 5.3.1.9). Catalysed by glucose-6-phosphate isomerase: TSH58p_08185.
UDP-glucose + D-Glucose 6-phosphate => alpha,alpha'-Trehalose 6-phosphate. UDP-glucose + alpha-D-Glucose 6-phosphate <=> UDP + alpha,alpha'-Trehalose 6-phosphate (R02737, EC 2.4.1.15). Catalysed by trehalose 6-phosphate synthase: otsA (TSH58p_07815).
alpha,alpha'-Trehalose 6-phosphate => alpha,alpha-Trehalose. alpha,alpha'-Trehalose 6-phosphate + H2O <=> alpha,alpha-Trehalose + Orthophosphate (R02778, EC 3.1.3.12). Catalysed by trehalose 6-phosphate phosphatase: otsB (TSH58p_14990).
D-Glucose 1-phosphate + ADP-glucose => alpha-Maltose 1-phosphate. ADP-glucose + D-Glucose 1-phosphate <=> ADP + alpha-Maltose 1-phosphate (R11530, EC 2.4.1.342). Catalysed by alpha-maltose-1-phosphate synthase: TSH58p_02850, TSH58p_18360.
alpha-Maltose 1-phosphate => Amylose. alpha-Maltose 1-phosphate + Amylose(n) <=> Orthophosphate + Amylose(n+2) (R09994, EC 2.4.99.16). Catalysed by starch synthase (maltosyl-transferring): TSH58p_06365.
Cellobiose => D-Glucose. Cellobiose + H2O <=> 2 D-Glucose (R00306, EC 3.2.1.21). Catalysed by beta-glucosidase: TSH58p_00525, TSH58p_00530, TSH58p_00565, TSH58p_24240.
Cellulose => Cellodextrin. Cellulose + H2O <=> Cellulose + Cellodextrin (R11307, EC 3.2.1.4). Catalysed by endoglucanase: TSH58p_16070, TSH58p_20605, TSH58p_24850.
Cellodextrin => Cellobiose + D-Glucose. Cellodextrin + (n-2) H2O <=> (n-2) D-Glucose + Cellobiose (R02887, EC 3.2.1.21). Catalysed by beta-glucosidase: TSH58p_00525, TSH58p_00530, TSH58p_00565, TSH58p_24240.
Cellodextrin <=> Cellobiose (R11308, EC 3.2.1.4). Catalysed by endoglucanase: TSH58p_16070, TSH58p_20605, TSH58p_24850.
Starch <=> Dextrin + Maltose (R02112, EC 3.2.1.1). Catalysed by maltose alpha-D-glucosyltransferase / alpha-amylase: TSH58p_08570, treS (TSH58p_16690).
Maltose => D-Glucose. Maltose + H2O <=> 2 D-Glucose (R00028, EC 3.2.1.20). Catalysed by alpha-glucosidase: TSH58p_03290, TSH58p_21685, TSH58p_32305.
Maltose <=> alpha,alpha-Trehalose (R01557, EC 5.4.99.16). Catalysed by maltose alpha-D-glucosyltransferase / alpha-amylase: TSH58p_08570, treS.
Maltose => D-Glucose + Amylose. Amylose + n D-Glucose <=> n Maltose (R05196, EC 2.4.1.25). Catalysed by 4-alpha-glucanotransferase: malQ, TSH58p_28165.
Maltodextrin => Maltose. Maltodextrin + H2O <=> Maltose (R11262, EC 3.2.1.1). Catalysed by maltose alpha-D-glucosyltransferase / alpha-amylase: TSH58p_08570, treS.
Sucrose => D-Glucose + D-Fructose. Sucrose + H2O <=> D-Fructose + D-Glucose (R00801, EC 3.2.1.20). Catalysed by alpha-glucosidase: TSH58p_03290, TSH58p_21685, TSH58p_32305.
D-Fructose => D-Fructose 6-phosphate. ATP + D-Fructose <=> ADP + D-Fructose 6-phosphate (R00760, EC 2.7.1.4). Catalysed by fructokinase: TSH58p_04840, TSH58p_14975.
beta-D-Glucoside => D-Glucose. beta-D-Glucoside + H2O <=> D-Glucose + ROH (R03527, EC 3.2.1.21). Catalysed by beta-glucosidase: TSH58p_00525, TSH58p_00530, TSH58p_00565, TSH58p_24240.

## Modules complete in this genome
Trehalose biosynthesis, D-glucose-1P => trehalose (M00565)
Glycogen biosynthesis, glucose-1P => glycogen/starch (M00854)
